Pathway: Metabolic pathways - Herpetosiphon aurantiacus (part 7 of 8)
KEGG pathway hau01100
Organism: Herpetosiphon aurantiacus (Prokaryotes > Bacteria > Chloroflexota > Herpetosiphon)
Projected from a reference pathway through KEGG orthologs, so not all of it need apply to this organism.

Further reactions:
UMP <=> Uridine. UMP + H2O <=> Uridine + Orthophosphate (R00963, EC 3.1.3.5). Catalysed by 5'-nucleotidase: Haur_2149; 5'-nucleotidase: Haur_3370; 5'/3'-nucleotidase: Haur_4690.
UMP <=> Uracil. UMP + Diphosphate <=> Uracil + 5-Phospho-alpha-D-ribose 1-diphosphate (R00966, EC 2.4.2.9). Catalysed by uracil phosphoribosyltransferase: Haur_0377; pyrimidine operon attenuation protein / uracil phosphoribosyltransferase: Haur_3990.
UMP <=> Uridine. UTP + Uridine <=> UDP + UMP (R00967). Catalysed by uridine kinase: Haur_0823.
UMP <=> Uridine. GTP + Uridine <=> GDP + UMP (R00968, EC 2.7.1.48). Catalysed by uridine kinase: Haur_0823.
UMP <=> Uridine. ITP + Uridine <=> IDP + UMP (R00970). Catalysed by uridine kinase: Haur_0823.
UMP <=> Uridine. dGTP + Uridine <=> dGDP + UMP (R01880). Catalysed by uridine kinase: Haur_0823.
UMP <=> Uridine. dTTP + Uridine <=> dTDP + UMP (R02097). Catalysed by uridine kinase: Haur_0823.
UMP <=> Uridine. dCTP + Uridine <=> dCDP + UMP (R02327). Catalysed by uridine kinase: Haur_0823.
UMP <=> Uridine. dUTP + Uridine <=> dUDP + UMP (R02332). Catalysed by uridine kinase: Haur_0823.
Thiamin diphosphate <=> Thiamin monophosphate. Thiamin diphosphate + H2O <=> Thiamin monophosphate + Orthophosphate (R00615, EC 3.6.1.-). Catalysed by ribosome biogenesis GTPase / thiamine phosphate phosphatase: Haur_3595.
Thiamin diphosphate <=> Thiamin triphosphate. Thiamin diphosphate + ADP <=> Thiamin triphosphate + AMP (R11319, EC 2.7.4.3). Catalysed by adenylate kinase: Haur_4408, Haur_4935.
Inositol 1-phosphate <=> myo-Inositol. Inositol 1-phosphate + H2O <=> myo-Inositol + Orthophosphate (R01185, EC 3.1.3.25). Catalysed by myo-inositol-1(or 4)-monophosphatase: Haur_3296, Haur_4536.
1-Phosphatidyl-D-myo-inositol <=> Phosphatidyl-myo-inositol monomannoside. GDP-D-mannose + 1-Phosphatidyl-D-myo-inositol <=> GDP + Phosphatidyl-myo-inositol monomannoside (R12038, EC 2.4.1.345). Catalysed by phosphatidyl-myo-inositol alpha-mannosyltransferase: Haur_4328, Haur_4807.
Triacylated phosphatidyl-myo-inositol monomannoside <=> Triacylated phosphatidyl-myo-inositol dimannoside. GDP-D-mannose + Triacylated phosphatidyl-myo-inositol monomannoside <=> GDP + Triacylated phosphatidyl-myo-inositol dimannoside (R12041, EC 2.4.1.346). Catalysed by phosphatidyl-myo-inositol dimannoside synthase: Haur_3826.
Phosphatidyl-myo-inositol monomannoside <=> Phosphatidyl-myo-inositol dimannoside. GDP-D-mannose + Phosphatidyl-myo-inositol monomannoside <=> GDP + Phosphatidyl-myo-inositol dimannoside (R12040, EC 2.4.1.346). Catalysed by phosphatidyl-myo-inositol dimannoside synthase: Haur_3826.
Menaquinone <=> Menaquinol. Menaquinone + H+ + NADH <=> Menaquinol + NAD+ (R02964, EC 1.6.5.2). Catalysed by NAD(P)H dehydrogenase (quinone): Haur_0404.
2-Polyprenyl-6-methoxy-1,4-benzoquinone <=> 2-Polyprenyl-3-methyl-6-methoxy-1,4-benzoquinone. 2-Polyprenyl-6-methoxy-1,4-benzoquinone + S-Adenosyl-L-methionine <=> 2-Polyprenyl-3-methyl-6-methoxy-1,4-benzoquinone + S-Adenosyl-L-homocysteine (R08774). Catalysed by demethylmenaquinone methyltransferase / 2-methoxy-6-polyprenyl-1,4-benzoquinol methylase: Haur_4330.
Links Ubiquinol and Ubiquinone. 2 Ubiquinol + Oxygen + 4 H+ <=> 2 Ubiquinone + 2 H2O + 4 H+ (R11325, EC 7.1.1.7). Catalysed by cytochrome bd ubiquinol oxidase subunit I: Haur_2243, Haur_3759; cytochrome bd ubiquinol oxidase subunit II: Haur_2244, Haur_3758.
L-Aspartate 4-semialdehyde <=> L-Homocysteine. Hydrogen sulfide + L-Aspartate 4-semialdehyde + 2 Reduced ferredoxin + 2 H+ <=> L-Homocysteine + H2O + 2 Oxidized ferredoxin (R12505, EC 2.8.1.16). Catalysed by L-aspartate semialdehyde sulfurtransferase ferredoxin: Haur_1296.
meso-2,6-Diaminoheptanedioate <=> UDP-N-acetylmuramoyl-L-alanyl-gamma-D-glutamyl-meso-2,6-diaminopimelate. ATP + UDP-N-acetylmuramoyl-L-alanyl-D-glutamate + meso-2,6-Diaminoheptanedioate <=> ADP + Orthophosphate + UDP-N-acetylmuramoyl-L-alanyl-gamma-D-glutamyl-meso-2,6-diaminopimelate (R02788, EC 6.3.2.13). Catalysed by UDP-N-acetylmuramoyl-L-alanyl-D-glutamate--2,6-diaminopimelate ligase: Haur_0084.
UDP-N-acetylmuramoyl-L-alanyl-gamma-D-glutamyl-meso-2,6-diaminopimelate <=> UDP-N-acetylmuramoyl-L-alanyl-D-glutamyl-6-carboxy-L-lysyl-D-alanyl-D-alanine. ATP + UDP-N-acetylmuramoyl-L-alanyl-gamma-D-glutamyl-meso-2,6-diaminopimelate + D-Alanyl-D-alanine <=> ADP + Orthophosphate + UDP-N-acetylmuramoyl-L-alanyl-D-glutamyl-6-carboxy-L-lysyl-D-alanyl-D-alanine (R04617, EC 6.3.2.10). Catalysed by Alr-MurF fusion protein: Haur_4765; UDP-N-acetylmuramoyl-tripeptide--D-alanyl-D-alanine ligase: Haur_3516.
UDP-N-acetylmuramoyl-L-alanyl-D-glutamyl-6-carboxy-L-lysyl-D-alanyl-D-alanine <=> Undecaprenyl-diphospho-N-acetylmuramoyl-L-alanyl-D-glutamyl-meso-2,6-diaminopimeloyl-D-alanyl-D-alanine. UDP-N-acetylmuramoyl-L-alanyl-D-glutamyl-6-carboxy-L-lysyl-D-alanyl-D-alanine + di-trans,poly-cis-Undecaprenyl phosphate <=> UMP + Undecaprenyl-diphospho-N-acetylmuramoyl-L-alanyl-D-glutamyl-meso-2,6-diaminopimeloyl-D-alanyl-D-alanine (R05630, EC 2.7.8.13). Catalysed by phospho-N-acetylmuramoyl-pentapeptide-transferase: Haur_3515.
Undecaprenyl-diphospho-N-acetylmuramoyl-L-alanyl-D-glutamyl-meso-2,6-diaminopimeloyl-D-alanyl-D-alanine <=> Undecaprenyl-diphospho-N-acetylmuramoyl-(N-acetylglucosamine)-L-alanyl-D-glutamyl-meso-2,6-diaminopimeloyl-D-alanyl-D-alanine. Undecaprenyl-diphospho-N-acetylmuramoyl-L-alanyl-D-glutamyl-meso-2,6-diaminopimeloyl-D-alanyl-D-alanine + UDP-N-acetyl-alpha-D-glucosamine <=> Undecaprenyl-diphospho-N-acetylmuramoyl-(N-acetylglucosamine)-L-alanyl-D-glutamyl-meso-2,6-diaminopimeloyl-D-alanyl-D-alanine + UDP (R05032, EC 2.4.1.227). Catalysed by UDP-N-acetylglucosamine--N-acetylmuramyl-(pentapeptide) pyrophosphoryl-undecaprenol N-acetylglucosamine transferase: Haur_3511.
Sucrose <=> D-Glucose + D-Fructose. Sucrose + H2O <=> D-Fructose + D-Glucose (R00801, EC 3.2.1.20). Catalysed by alpha-glucosidase: Haur_2545, Haur_3705.
Sucrose <=> D-Fructose. Sucrose + Amylose <=> D-Fructose + Amylose (R01823, EC 2.4.1.4). Catalysed by amylosucrase: Haur_1153.
alpha,alpha-Trehalose <=> D-Glucose. alpha,alpha-Trehalose + H2O <=> 2 D-Glucose (R00010, EC 3.2.1.28). Catalysed by alpha,alpha-trehalase: Haur_2832.
UDP-glucose <=> alpha,alpha'-Trehalose 6-phosphate. UDP-glucose + alpha-D-Glucose 6-phosphate <=> UDP + alpha,alpha'-Trehalose 6-phosphate (R02737, EC 2.4.1.15). Catalysed by trehalose 6-phosphate synthase/phosphatase: Haur_2829.
alpha,alpha'-Trehalose 6-phosphate <=> alpha,alpha-Trehalose. alpha,alpha'-Trehalose 6-phosphate + H2O <=> alpha,alpha-Trehalose + Orthophosphate (R02778, EC 3.1.3.12). Catalysed by trehalose 6-phosphate phosphatase: Haur_2827; trehalose 6-phosphate synthase/phosphatase: Haur_2829.
Cellulose <=> Cellobiose. Cellulose + H2O <=> Cellulose + Cellobiose (R02886, EC 3.2.1.91). Catalysed by cellulose 1,4-beta-cellobiosidase: Haur_2136.
Cellobiose <=> D-Glucose. Cellobiose + H2O <=> 2 D-Glucose (R00306, EC 3.2.1.21). Catalysed by beta-glucosidase: Haur_1431, Haur_3463; beta-glucosidase: Haur_2401, Haur_2422.
Cellulose <=> Cellodextrin. Cellulose + H2O <=> Cellulose + Cellodextrin (R11307, EC 3.2.1.4). Catalysed by endoglucanase: Haur_0296, Haur_0888, Haur_1418, Haur_1902, Haur_2178, Haur_2646, Haur_2820.
Cellodextrin <=> Cellobiose. Cellodextrin + (n-2) H2O <=> (n-2) D-Glucose + Cellobiose (R02887, EC 3.2.1.21). Catalysed by beta-glucosidase: Haur_1431, Haur_3463; beta-glucosidase: Haur_2401, Haur_2422.
Cellodextrin <=> Cellobiose (R11308, EC 3.2.1.4, 3.2.1.91). Catalysed by endoglucanase: Haur_0296, Haur_0888, Haur_1418, Haur_1902, Haur_2178, Haur_2646, Haur_2820; cellulose 1,4-beta-cellobiosidase: Haur_2136.
beta-D-Glucoside <=> D-Glucose. beta-D-Glucoside + H2O <=> D-Glucose + ROH (R03527, EC 3.2.1.21). Catalysed by beta-glucosidase: Haur_1431, Haur_3463; beta-glucosidase: Haur_2401, Haur_2422.
D-Glucuronolactone <=> D-Glucarate. D-Glucuronolactone + NAD+ + 2 H2O <=> D-Glucarate + NADH + H+ (R02957, EC 1.2.1.3). Catalysed by aldehyde dehydrogenase (NAD+): Haur_2524, Haur_3788, Haur_3794.
2,5-Dioxopentanoate <=> 2-Oxoglutarate. 2,5-Dioxopentanoate + NAD+ + H2O <=> 2-Oxoglutarate + NADH + H+ (R11768, EC 1.2.1.-). Catalysed by alpha-ketoglutaric semialdehyde dehydrogenase: Haur_3867.
L-Arabinose <=> L-Ribulose (R01761, EC 5.3.1.4). Catalysed by L-arabinose isomerase: Haur_3664.
O-Succinyl-L-homoserine <=> 2-Oxobutanoate. O-Succinyl-L-homoserine + H2O <=> 2-Oxobutanoate + Succinate + Ammonia (R00999, EC 2.5.1.48). Catalysed by cystathionine gamma-synthase: Haur_0506, Haur_2807, Haur_4016.
O-Succinyl-L-homoserine <=> L-Homocysteine. O-Succinyl-L-homoserine + Hydrogen sulfide <=> L-Homocysteine + Succinate (R01288, EC 2.5.1.48). Catalysed by cystathionine gamma-synthase: Haur_0506, Haur_2807, Haur_4016.
Indole-3-acetaldehyde <=> Indole-3-acetate. Indole-3-acetaldehyde + NAD+ + H2O <=> Indole-3-acetate + NADH + H+ (R02678, EC 1.2.1.3). Catalysed by aldehyde dehydrogenase (NAD+): Haur_2524, Haur_3788, Haur_3794.
Formylanthranilate <=> Anthranilate. Formylanthranilate + H2O <=> Formate + Anthranilate (R00988, EC 3.5.1.9). Catalysed by arylformamidase: Haur_0059.
3-Hydroxyanthranilate <=> Cinnavalininate. 2 3-Hydroxyanthranilate + 4 Oxygen <=> Cinnavalininate + 2 Superoxide + 2 Hydrogen peroxide + 2 H+ (R02670, EC 1.11.1.6). Catalysed by catalase: Haur_0032.
Nicotinate D-ribonucleotide <=> Nicotinate. Nicotinate D-ribonucleotide + Diphosphate + ADP + Orthophosphate <=> Nicotinate + 5-Phospho-alpha-D-ribose 1-diphosphate + ATP + H2O + H+ (R01724, EC 6.3.4.21). Catalysed by nicotinate phosphoribosyltransferase: Haur_3381.
Nicotinate D-ribonucleotide <=> Nicotinate D-ribonucleoside. Nicotinate D-ribonucleotide + H2O <=> Nicotinate D-ribonucleoside + Orthophosphate (R03346, EC 3.1.3.5). Catalysed by 5'-nucleotidase: Haur_2149; 5'-nucleotidase: Haur_3370; 5'/3'-nucleotidase: Haur_4690.
Nicotinate D-ribonucleoside <=> Nicotinate. Nicotinate D-ribonucleoside + Orthophosphate <=> Nicotinate + alpha-D-Ribose 1-phosphate + H+ (R02295, EC 2.4.2.1). Catalysed by purine-nucleoside phosphorylase: Haur_2710.
NAD+ <=> NADP+. ATP + NAD+ <=> ADP + NADP+ (R00104, EC 2.7.1.23). Catalysed by NAD+ kinase: Haur_1043.
NAD+ <=> Nicotinamide. NAD+ + Histone N6-acetyl-L-lysine + H2O <=> Nicotinamide + Histone-L-lysine + O-Acetyl-ADP-ribose + H+ (R10633, EC 2.3.1.286). Catalysed by NAD-dependent protein deacetylase/lipoamidase: Haur_0687, Haur_2458, Haur_3171, Haur_3172, Haur_4088.
NAD+ <=> Nicotinamide. NAD+ + Protein N6-acetyl-L-lysine + H2O <=> Nicotinamide + Protein lysine + O-Acetyl-ADP-ribose + H+ (R10634, EC 2.3.1.286). Catalysed by NAD-dependent protein deacetylase/lipoamidase: Haur_0687, Haur_2458, Haur_3171, Haur_3172, Haur_4088.
dGDP <=> dGTP. dGTP + Pyruvate <=> dGDP + Phosphoenolpyruvate (R01858, EC 2.7.1.40). Catalysed by pyruvate kinase: Haur_2602.
dGDP <=> dGMP. ATP + dGMP <=> ADP + dGDP (R02090, EC 2.7.4.8). Catalysed by guanylate kinase: Haur_0619.
dCDP <=> dCMP. ATP + dCMP <=> ADP + dCDP (R01665, EC 2.7.4.25). Catalysed by CMP/dCMP kinase: Haur_3142.
Links Enzyme N6-(lipoyl)lysine + 4-Methyl-2-oxopentanoate and [Dihydrolipoyllysine-residue (2-methylpropanoyl)transferase] S-(3-methylbutanoyl)dihydrolipoyllysine. 4-Methyl-2-oxopentanoate + Enzyme N6-(lipoyl)lysine <=> [Dihydrolipoyllysine-residue (2-methylpropanoyl)transferase] S-(3-methylbutanoyl)dihydrolipoyllysine + CO2 (R01702, EC 1.2.4.4). Catalysed by 2-oxoisovalerate dehydrogenase E1 component subunit alpha: Haur_2591; 2-oxoisovalerate dehydrogenase E1 component subunit beta: Haur_2592.
1,4-beta-D-Mannan <=> D-Mannose. 1,4-beta-D-Mannan + (n-1) H2O <=> n D-Mannose (R01332, EC 3.2.1.78). Catalysed by mannan endo-1,4-beta-mannosidase: Haur_0324, Haur_1626.
L-Alanine <=> D-Alanine (R00401, EC 5.1.1.1). Catalysed by Alr-MurF fusion protein: Haur_4765.
2,3-Dihydroxytoluene <=> 2-Hydroxy-6-keto-2,4-heptadienoate. 2,3-Dihydroxytoluene + Oxygen <=> 2-Hydroxy-6-keto-2,4-heptadienoate (R04089, EC 1.13.11.2). Catalysed by catechol 2,3-dioxygenase: Haur_0813.
L-Arginine <=> D-Arginine (R00567, EC 5.1.1.10). Catalysed by amino-acid racemase: Haur_4559.
Indole <=> L-Tryptophan. L-Serine + Indole <=> L-Tryptophan + H2O (R00674, EC 4.2.1.20). Catalysed by tryptophan synthase alpha chain: Haur_1693; tryptophan synthase beta chain: Haur_0222.
Pyridoxal phosphate <=> Pyridoxamine phosphate. Pyridoxamine phosphate + H2O + Oxygen <=> Pyridoxal phosphate + Ammonia + Hydrogen peroxide (R00277, EC 1.4.3.5). Catalysed by pyridoxamine 5'-phosphate oxidase: Haur_1512.
D-Gluconic acid <=> 6-Phospho-D-gluconate. ATP + D-Gluconic acid <=> ADP + 6-Phospho-D-gluconate (R01737, EC 2.7.1.12). Catalysed by gluconokinase: Haur_3436.
O-Phospho-L-serine <=> L-Cysteine. O-Phospho-L-serine + Hydrogen sulfide <=> L-Cysteine + Orthophosphate (R07274, EC 2.5.1.47). Catalysed by cysteine synthase: Haur_3334.
Thiamine <=> 5-(2-Hydroxyethyl)-4-methylthiazole + 4-Amino-5-hydroxymethyl-2-methylpyrimidine. Thiamine + H2O <=> 4-Amino-5-hydroxymethyl-2-methylpyrimidine + 5-(2-Hydroxyethyl)-4-methylthiazole + H+ (R02133, EC 3.5.99.2). Catalysed by thiaminase (transcriptional activator TenA): Haur_2439.
4-Amino-5-aminomethyl-2-methylpyrimidine <=> 4-Amino-5-hydroxymethyl-2-methylpyrimidine. 4-Amino-5-aminomethyl-2-methylpyrimidine + H2O <=> 4-Amino-5-hydroxymethyl-2-methylpyrimidine + Ammonia (R09993, EC 3.5.99.2). Catalysed by thiaminase (transcriptional activator TenA): Haur_2439.
Thymine <=> Thymidine. Thymidine + Orthophosphate <=> Thymine + 2-Deoxy-D-ribose 1-phosphate (R01570, EC 2.4.2.2). Catalysed by pyrimidine-nucleoside phosphorylase: Haur_4182.
Thymidine <=> dTMP. ATP + Thymidine <=> ADP + dTMP (R01567, EC 2.7.1.21). Catalysed by thymidine kinase: Haur_2667.
dTTP <=> dTMP. dTTP + H2O <=> dTMP + Diphosphate (R11323, EC 3.6.1.-). Catalysed by nucleoside triphosphate pyrophosphatase: Haur_1564.
Thymidine <=> dTMP. dTMP + H2O <=> Thymidine + Orthophosphate (R01569, EC 3.1.3.5). Catalysed by 5'-nucleotidase: Haur_2149; 5'-nucleotidase: Haur_3370; 5'/3'-nucleotidase: Haur_4690.
3-Hydroxypimeloyl-CoA <=> 3-Oxopimeloyl-CoA. 3-Hydroxypimeloyl-CoA + NAD+ <=> 3-Oxopimeloyl-CoA + NADH + H+ (R05305, EC 1.1.1.35). Catalysed by 3-hydroxyacyl-CoA dehydrogenase: Haur_4394.
3-Oxopimeloyl-CoA <=> Glutaryl-CoA. 3-Oxopimeloyl-CoA + CoA <=> Glutaryl-CoA + Acetyl-CoA (R05586, EC 2.3.1.16). Catalysed by acetyl-CoA acyltransferase: Haur_4388, Haur_4393.
Biotin <=> Biotinyl-5'-AMP. ATP + Biotin <=> Diphosphate + Biotinyl-5'-AMP (R01074, EC 6.3.4.15). Catalysed by BirA family transcriptional regulator, biotin operon repressor / biotin---[acetyl-CoA-carboxylase] ligase: Haur_3351.
Biotinyl-5'-AMP <=> Holo-[carboxylase]. Biotinyl-5'-AMP + Apo-[carboxylase] <=> AMP + Holo-[carboxylase] (R05145, EC 6.3.4.15). Catalysed by BirA family transcriptional regulator, biotin operon repressor / biotin---[acetyl-CoA-carboxylase] ligase: Haur_3351.
Urea <=> HCO3-. Urea + 2 H2O <=> HCO3- + 2 Ammonia (R13420, EC 3.5.1.5). Catalysed by urease subunit alpha: Haur_2452; urease subunit beta: Haur_2453; urease subunit gamma: Haur_2454.
HCO3- <=> CO2. HCO3- + H+ <=> CO2 + H2O (R10092, EC 4.2.1.1). Catalysed by carbonic anhydrase: Haur_0634, Haur_3600, Haur_3601.
alpha-Maltose 1-phosphate <=> Amylose. alpha-Maltose 1-phosphate + Amylose(n) <=> Orthophosphate + Amylose(n+2) (R09994, EC 2.4.99.16). Catalysed by starch synthase (maltosyl-transferring): Haur_3868.
Starch <=> Dextrin. Starch <=> Dextrin + Maltose (R02112, EC 3.2.1.1, 3.2.1.133). Catalysed by alpha-amylase: Haur_2969, Haur_4065; cyclomaltodextrinase / maltogenic alpha-amylase / neopullulanase: Haur_2435, Haur_3073; maltose alpha-D-glucosyltransferase / alpha-amylase: Haur_2828.
Cyclomaltodextrin <=> Maltodextrin. Cyclomaltodextrin + H2O <=> Maltodextrin (R03122, EC 3.2.1.54). Catalysed by cyclomaltodextrinase / maltogenic alpha-amylase / neopullulanase: Haur_2435, Haur_3073.
Maltodextrin <=> Maltose. Maltodextrin + H2O <=> Maltose (R11262, EC 3.2.1.1, 3.2.1.133). Catalysed by alpha-amylase: Haur_2969, Haur_4065; cyclomaltodextrinase / maltogenic alpha-amylase / neopullulanase: Haur_2435, Haur_3073; maltose alpha-D-glucosyltransferase / alpha-amylase: Haur_2828.
Maltose <=> D-Glucose. Maltose + H2O <=> 2 D-Glucose (R00028, EC 3.2.1.20). Catalysed by alpha-glucosidase: Haur_2545, Haur_3705.
Maltose <=> alpha,alpha-Trehalose (R01557, EC 5.4.99.16). Catalysed by maltose alpha-D-glucosyltransferase / alpha-amylase: Haur_2828.
Maltose <=> D-Glucose. Amylose + n D-Glucose <=> n Maltose (R05196, EC 2.4.1.25). Catalysed by 4-alpha-glucanotransferase: Haur_2912.
S-Adenosyl-L-homocysteine <=> S-Inosyl-L-homocysteine. S-Adenosyl-L-homocysteine + H2O <=> S-Inosyl-L-homocysteine + Ammonia (R00193, EC 3.5.4.28). Catalysed by 5-methylthioadenosine/S-adenosylhomocysteine deaminase: Haur_4866.
7,8-Dihydrobiopterin <=> Biopterin. 7,8-Dihydrobiopterin + NADP+ <=> Biopterin + NADPH + H+ (R12644, EC 1.5.1.33). Catalysed by pteridine reductase: Haur_2919.
Tetrahydrobiopterin <=> Biopterin. Tetrahydrobiopterin + 2 NADP+ <=> Biopterin + 2 NADPH + 2 H+ (R01812, EC 1.5.1.33). Catalysed by pteridine reductase: Haur_2919.
Tetrahydrobiopterin <=> 4a-Hydroxytetrahydrobiopterin. L-Phenylalanine + Tetrahydrobiopterin + Oxygen <=> L-Tyrosine + 4a-Hydroxytetrahydrobiopterin (R07211, EC 1.14.16.1). Catalysed by phenylalanine-4-hydroxylase: Haur_3847.
4a-Hydroxytetrahydrobiopterin <=> Dihydrobiopterin. 4a-Hydroxytetrahydrobiopterin <=> Dihydrobiopterin + H2O (R04734, EC 4.2.1.96). Catalysed by 4a-hydroxytetrahydrobiopterin dehydratase: Haur_2248.
Tetrahydrobiopterin <=> 7,8-Dihydrobiopterin. Tetrahydrobiopterin + NADP+ <=> 7,8-Dihydrobiopterin + NADPH + H+ (R11765, EC 1.5.1.33). Catalysed by pteridine reductase: Haur_2919.
Naringenin <=> Naringenin 7-O-beta-D-glucoside. Naringenin 7-O-beta-D-glucoside + H2O <=> Naringenin + beta-D-Glucose (R13081, EC 3.2.1.21). Catalysed by beta-glucosidase: Haur_1431, Haur_3463; beta-glucosidase: Haur_2401, Haur_2422.
Tyramine <=> 4-Hydroxyphenylacetaldehyde. Tyramine + H2O + Oxygen <=> 4-Hydroxyphenylacetaldehyde + Ammonia + Hydrogen peroxide (R02382, EC 1.4.3.21). Catalysed by primary-amine oxidase: Haur_3112.
1,3-Diaminopropane <=> 3-Aminopropanal. 1,3-Diaminopropane + Oxygen + H2O <=> 3-Aminopropanal + Ammonia + Hydrogen peroxide (R03139, EC 1.4.3.21). Catalysed by primary-amine oxidase: Haur_3112.
(S)-4-Hydroxymandelonitrile <=> Dhurrin. Dhurrin + H2O <=> (S)-4-Hydroxymandelonitrile + beta-D-Glucose (R10035, EC 3.2.1.21). Catalysed by beta-glucosidase: Haur_1431, Haur_3463; beta-glucosidase: Haur_2401, Haur_2422.
3-Dehydrosphinganine <=> Oxidized ceramide. 3-Dehydrosphinganine + Acyl-CoA <=> Oxidized ceramide + CoA (R13552, EC 2.3.1.-). Catalysed by bacterial ceramide synthase: Haur_0308.
N-Acylsphingosine <=> Glucosylceramide. Glucosylceramide + H2O <=> D-Glucose + N-Acylsphingosine (R01498, EC 3.2.1.45). Catalysed by non-lysosomal glucosylceramidase: Haur_0301.
Reduced FMN <=> FMN. Reduced FMN + NADP+ <=> FMN + NADPH + H+ (R05706, EC 1.5.1.38). Catalysed by FMN reductase: Haur_2790.
Reduced FMN <=> Prenylated FMNH2. Dimethylallyl phosphate + Reduced FMN <=> Prenylated FMNH2 + Orthophosphate (R11225, EC 2.5.1.129). Catalysed by flavin prenyltransferase: Haur_4331.
L-Ribulose 5-phosphate <=> L-Ribulose. ATP + L-Ribulose <=> ADP + L-Ribulose 5-phosphate (R02439, EC 2.7.1.16). Catalysed by L-ribulokinase: Haur_3662.
Molybdoenzyme molybdenum cofactor <=> Guanylyl molybdenum cofactor. Molybdoenzyme molybdenum cofactor + GTP <=> Guanylyl molybdenum cofactor + Diphosphate (R11581, EC 2.7.7.77). Catalysed by molybdenum cofactor guanylyltransferase: Haur_1211.
Dopamine <=> 3,4-Dihydroxyphenylacetaldehyde. Dopamine + H2O + Oxygen <=> 3,4-Dihydroxyphenylacetaldehyde + Ammonia + Hydrogen peroxide (R04300, EC 1.4.3.21). Catalysed by primary-amine oxidase: Haur_3112.
Dopamine <=> 3-Methoxytyramine. S-Adenosyl-L-methionine + Dopamine <=> S-Adenosyl-L-homocysteine + 3-Methoxytyramine (R04301, EC 2.1.1.6). Catalysed by catechol O-methyltransferase: Haur_4599.
Homovanillate <=> 3,4-Dihydroxyphenylacetate. S-Adenosyl-L-methionine + 3,4-Dihydroxyphenylacetate <=> S-Adenosyl-L-homocysteine + Homovanillate (R03304, EC 2.1.1.6). Catalysed by catechol O-methyltransferase: Haur_4599.
5-Oxoproline <=> L-Glutamate. ATP + 5-Oxoproline + 2 H2O <=> ADP + Orthophosphate + L-Glutamate (R00251, EC 3.5.2.9). Catalysed by 5-oxoprolinase (ATP-hydrolysing) subunit A: Haur_4381; 5-oxoprolinase (ATP-hydrolysing) subunit B: Haur_4346; 5-oxoprolinase (ATP-hydrolysing) subunit C: Haur_4360.
Propanoate <=> Propanoyl-CoA. ATP + Propanoate + CoA <=> ADP + Orthophosphate + Propanoyl-CoA (R00920, EC 6.2.1.13). Catalysed by acetate---CoA ligase (ADP-forming): Haur_3750.
Propanoate <=> Propanoyl-CoA. ATP + Propanoate + CoA <=> AMP + Diphosphate + Propanoyl-CoA (R00925, EC 6.2.1.1). Catalysed by acetyl-CoA synthetase: Haur_1000.
D-Tagatose 6-phosphate <=> D-Tagatose 1,6-bisphosphate. D-Tagatose 6-phosphate + ATP <=> D-Tagatose 1,6-bisphosphate + ADP (R03236, EC 2.7.1.11). Catalysed by 6-phosphofructokinase 1: Haur_4102; ATP-dependent phosphofructokinase / diphosphate-dependent phosphofructokinase: Haur_4499.
D-Tagatose 6-phosphate <=> D-Tagatose 1,6-bisphosphate. CTP + D-Tagatose 6-phosphate <=> CDP + D-Tagatose 1,6-bisphosphate (R03237, EC 2.7.1.11). Catalysed by 6-phosphofructokinase 1: Haur_4102.
D-Tagatose 6-phosphate <=> D-Tagatose 1,6-bisphosphate. UTP + D-Tagatose 6-phosphate <=> UDP + D-Tagatose 1,6-bisphosphate (R03238, EC 2.7.1.11). Catalysed by 6-phosphofructokinase 1: Haur_4102.
D-Tagatose 6-phosphate <=> D-Tagatose 1,6-bisphosphate. ITP + D-Tagatose 6-phosphate <=> IDP + D-Tagatose 1,6-bisphosphate (R03239, EC 2.7.1.11). Catalysed by 6-phosphofructokinase 1: Haur_4102.
myo-Inositol 4-phosphate <=> myo-Inositol. myo-Inositol 4-phosphate + H2O <=> myo-Inositol + Orthophosphate (R01186, EC 3.1.3.25). Catalysed by myo-inositol-1(or 4)-monophosphatase: Haur_3296, Haur_4536.
Glycerone <=> Glycerone phosphate. Phosphoenolpyruvate + Glycerone <=> Pyruvate + Glycerone phosphate (R01012, EC 2.7.1.121). Catalysed by phosphoenolpyruvate---glycerone phosphotransferase subunit DhaL: Haur_1414.
4-Aminobutyraldehyde <=> 4-Aminobutanoate. 4-Aminobutyraldehyde + NADP+ + H2O <=> 4-Aminobutanoate + NADPH + H+ (R01986, EC 1.2.1.3). Catalysed by aldehyde dehydrogenase (NAD+): Haur_2524, Haur_3788, Haur_3794.
4-Aminobutyraldehyde <=> 4-Aminobutanoate. 4-Aminobutyraldehyde + NAD+ + H2O <=> 4-Aminobutanoate + NADH + H+ (R02549, EC 1.2.1.3). Catalysed by aldehyde dehydrogenase (NAD+): Haur_2524, Haur_3788, Haur_3794.
N-Methylputrescine <=> 1-Methylpyrrolinium. N-Methylputrescine + Oxygen + H+ <=> 1-Methylpyrrolinium + Hydrogen peroxide + Ammonia (R04027, EC 1.4.3.21). Catalysed by primary-amine oxidase: Haur_3112.
Putrescine <=> N-Acetylputrescine. Acetyl-CoA + Putrescine <=> CoA + N-Acetylputrescine (R01154, EC 2.3.1.57). Catalysed by diamine N-acetyltransferase: Haur_2347, Haur_4354.
N1-(3-Aminopropyl)agmatine <=> Spermidine. N1-(3-Aminopropyl)agmatine + H2O <=> Spermidine + Urea (R10347, EC 3.5.3.24). Catalysed by N1-aminopropylagmatine ureohydrolase: Haur_4857.
5-Hydroxy-N-formylkynurenine <=> 5-Hydroxykynurenine. 5-Hydroxy-N-formylkynurenine + H2O <=> 5-Hydroxykynurenine + Formate (R04911, EC 3.5.1.9). Catalysed by arylformamidase: Haur_0059.
L-Adrenaline <=> L-Metanephrine. S-Adenosyl-L-methionine + L-Adrenaline <=> S-Adenosyl-L-homocysteine + L-Metanephrine (R02920, EC 2.1.1.6). Catalysed by catechol O-methyltransferase: Haur_4599.
3,4-Dihydroxymandelaldehyde <=> 3,4-Dihydroxyphenylethyleneglycol. 3,4-Dihydroxyphenylethyleneglycol + NAD+ <=> 3,4-Dihydroxymandelaldehyde + NADH + H+ (R04880, EC 1.1.1.1). Catalysed by alcohol dehydrogenase: Haur_4348.
3,4-Dihydroxyphenylethyleneglycol <=> 3-Methoxy-4-hydroxyphenylethyleneglycol. S-Adenosyl-L-methionine + 3,4-Dihydroxyphenylethyleneglycol <=> S-Adenosyl-L-homocysteine + 3-Methoxy-4-hydroxyphenylethyleneglycol (R04881, EC 2.1.1.6). Catalysed by catechol O-methyltransferase: Haur_4599.
3,4-Dihydroxymandelate <=> 3-Methoxy-4-hydroxymandelate. S-Adenosyl-L-methionine + 3,4-Dihydroxymandelate <=> S-Adenosyl-L-homocysteine + 3-Methoxy-4-hydroxymandelate (R04887, EC 2.1.1.6). Catalysed by catechol O-methyltransferase: Haur_4599.
L-Noradrenaline <=> L-Normetanephrine. S-Adenosyl-L-methionine + L-Noradrenaline <=> S-Adenosyl-L-homocysteine + L-Normetanephrine (R02534, EC 2.1.1.6). Catalysed by catechol O-methyltransferase: Haur_4599.
L-Glutamate 5-semialdehyde <=> L-Glutamate. L-Glutamate 5-semialdehyde + NAD+ + H2O <=> L-Glutamate + NADH + H+ (R00245, EC 1.2.1.88). Catalysed by 1-pyrroline-5-carboxylate dehydrogenase: Haur_4731.
3'-Phosphoadenylyl sulfate <=> Adenylyl sulfate. 3'-Phosphoadenylyl sulfate + H2O <=> Adenylyl sulfate + Orthophosphate (R00508, EC 3.1.3.7). Catalysed by bifunctional oligoribonuclease and PAP phosphatase NrnA: Haur_0478.
Parapyruvate <=> Pyruvate. Parapyruvate <=> 2 Pyruvate (R00008, EC 4.1.3.17). Catalysed by 4-hydroxy-4-methyl-2-oxoglutarate aldolase: Haur_2021.
D-Galactose <=> D-Tagatose (R13545, EC 5.3.1.4). Catalysed by L-arabinose isomerase: Haur_3664.
Arabinan <=> L-Arabinose. Arabinan + H2O <=> Arabinan + L-Arabinose (R01762, EC 3.2.1.55). Catalysed by alpha-L-arabinofuranosidase: Haur_1170.
Lactose <=> alpha-D-Glucose + D-Galactose. Lactose + H2O <=> alpha-D-Glucose + D-Galactose (R01678, EC 3.2.1.23). Catalysed by beta-galactosidase: Haur_2520.
Raffinose <=> Sucrose. Raffinose + H2O <=> D-Galactose + Sucrose (R01103, EC 3.2.1.22). Catalysed by alpha-galactosidase: Haur_3892.
Melibiose <=> D-Glucose. Melibiose + H2O <=> D-Galactose + D-Glucose (R01101, EC 3.2.1.22). Catalysed by alpha-galactosidase: Haur_3892.
D-Gal alpha 1->6D-Gal alpha 1->6D-Glucose <=> D-Galactose. D-Gal alpha 1->6D-Gal alpha 1->6D-Glucose + H2O <=> D-Galactose + Melibiose (R05549, EC 3.2.1.22). Catalysed by alpha-galactosidase: Haur_3892.
Raffinose <=> Stachyose. Stachyose + H2O <=> Raffinose + D-Galactose (R03634, EC 3.2.1.22). Catalysed by alpha-galactosidase: Haur_3892.
sn-Glycerol 3-phosphate <=> Glycerone phosphate. sn-Glycerol 3-phosphate + NAD+ <=> Glycerone phosphate + NADH + H+ (R00842, EC 1.1.1.94). Catalysed by glycerol-3-phosphate dehydrogenase (NAD(P)+): Haur_3883.
sn-Glycerol 3-phosphate <=> Glycerone phosphate. sn-Glycerol 3-phosphate + NADP+ <=> Glycerone phosphate + NADPH + H+ (R00844, EC 1.1.1.94). Catalysed by glycerol-3-phosphate dehydrogenase (NAD(P)+): Haur_3883.
sn-Glycerol 3-phosphate <=> Glycerol. ATP + Glycerol <=> ADP + sn-Glycerol 3-phosphate (R00847, EC 2.7.1.30). Catalysed by glycerol kinase: Haur_0798.
sn-Glycerol 3-phosphate <=> Glycerone phosphate. sn-Glycerol 3-phosphate + FAD <=> Glycerone phosphate + FADH2 (R00848, EC 1.1.5.3). Catalysed by glycerol-3-phosphate dehydrogenase: Haur_0359, Haur_2622; glycerol-3-phosphate dehydrogenase subunit B: Haur_3389; glycerol-3-phosphate dehydrogenase subunit C: Haur_4561.
sn-Glycerol 3-phosphate <=> 1-Acyl-sn-glycerol 3-phosphate. Acyl phosphate + sn-Glycerol 3-phosphate <=> 1-Acyl-sn-glycerol 3-phosphate + Orthophosphate (R12241, EC 2.3.1.275). Catalysed by acyl phosphate:glycerol-3-phosphate acyltransferase: Haur_1758, Haur_4413.
Acylglycerone phosphate <=> O-Alkylglycerone phosphate. Acylglycerone phosphate + Long-chain alcohol <=> O-Alkylglycerone phosphate + Long-chain acid anion (R04311, EC 2.5.1.26). Catalysed by alkyldihydroxyacetonephosphate synthase: Haur_0358.
